AGORA2 Enterococcus faecalis B2277: Phenylalanine metabolism
Organism: Enterococcus faecalis B2277
11 reactions and 14 genes.

1. 3-deoxy-D-arabino-heptulosonate 7-phosphate synthetase, EC 4.1.2.15
   D-Erythrose 4-phosphate + H2O + Phosphoenolpyruvate -> 2-Dehydro-3-deoxy-D-arabino-heptonate 7-phosphate + phosphate  (cytosol)
   Genes: unknown genes and SOE_RS10890

2. 3-dehydroquinate synthase, EC 4.2.3.4
   2-Dehydro-3-deoxy-D-arabino-heptonate 7-phosphate -> 3-Dehydroquinate + phosphate  (cytosol)
   Genes: SOE_RS10895

3. 3-dehydroquinate dehydratase, irreversible, EC 4.2.1.10
   3-Dehydroquinate -> 3-Dehydroshikimate + H2O  (cytosol)
   Genes: SOE_RS11690

4. shikimate dehydrogenase, EC 1.1.1.25
   3-Dehydroshikimate + H+ + NADPH <-> NADP+ + Shikimate  (cytosol)
   Genes: SOE_RS10885

5. shikimate kinase, EC 2.7.1.71
   ATP + Shikimate -> ADP + H+ + Shikimate 5-phosphate  (cytosol)
   Genes: 1157386.3.1596_1.peg

6. 3-phosphoshikimate 1-carboxyvinyltransferase, EC 2.5.1.19
   Phosphoenolpyruvate + Shikimate 5-phosphate <-> 5-O-(1-Carboxyvinyl)-3-phosphoshikimate + phosphate  (cytosol)
   Genes: 1157386.3.1595.peg

7. chorismate synthase, EC 4.2.3.5
   5-O-(1-Carboxyvinyl)-3-phosphoshikimate -> chorismate + phosphate  (cytosol)
   Genes: 1157386.3.1593.peg

8. chorismate mutase, EC 5.4.99.5
   chorismate -> Prephenate  (cytosol)
   Genes: 1157386.3.1112_10.peg or 1157386.3.241_10.peg or 1157386.3.2900_10.peg

9. L-arogenate:2-oxoglutarate aminotransferase, EC 2.6.1.57
   L-Arogenate + Oxaloacetate <-> L-aspartate + Prephenate  (cytosol)
   Genes: 1157386.3.157_21.peg or 1157386.3.2307_21.peg or 1157386.3.945_21.peg

10. prephenate dehydratase, EC 4.2.1.51
   H+ + Prephenate -> CO2 + H2O + keto-phenylpyruvate  (cytosol)
   Genes: 1157386.3.1597_13.peg

11. Phenylalanine Transaminase, EC 2.6.1.1, 2.6.1.42, 2.6.1.5, 2.6.1.57, 2.6.1.58, 2.6.1.9
   2-Oxoglutarate + L-phenylalanine <-> L-glutamate + keto-phenylpyruvate  (cytosol)
   Genes: 1157386.3.157_21.peg or 1157386.3.2307_21.peg or 1157386.3.945_21.peg

Genes: 1157386.3.1112_10.peg, 1157386.3.241_10.peg, 1157386.3.2900_10.peg, 1157386.3.1593.peg, SOE_RS10890, SOE_RS10895, SOE_RS11690, 1157386.3.157_21.peg, 1157386.3.2307_21.peg, 1157386.3.945_21.peg, 1157386.3.1597_13.peg, 1157386.3.1595.peg, SOE_RS10885, 1157386.3.1596_1.peg